MetaCyc:NAD(P)/NADPH interconversion in Arabidopsis thaliana
Subsystem of Model Exported from COBRA Toolbox (emilpaulitz/PCM), a genome-scale metabolic model of Arabidopsis thaliana. It holds 4 reactions and 9 genes.

1. NAD kinase, EC 2.7.1.23
   Adenosine 5-triphosphate + NAD+ → NADP+ + Adenosine 5-diphosphate + H+, proton  (chloroplast)
   Genes: T459_16844

2. NADPH:NAD+ oxidoreductase, EC 1.6.1.1, 1.6.1.2, 1.6.1.3
   NAD+ + NADPH ⇌ NADH + NADP+  (chloroplast)

3. NADP+ 2'-phosphohydrolase, EC 3.1.3.108
   H2O, water + NADP+ → NAD+ + Orthophosphate  (chloroplast)
   Genes: GRMZM5G839422_T01.CDS or GRMZM2G110063_T01.CDS or GRMZM2G110063_T02.CDS
   Note: Evidence and GPR from Uniprot or BRENDA

4. ATP:NADH 2'-phosphotransferase, EC 2.7.1.86
   Adenosine 5-triphosphate + NADH → NADPH + Adenosine 5-diphosphate + H+, proton  (chloroplast)
   Genes: Potri.001G256100 or Potri.009G051500 or Potri.T085300 or Potri.011G104400 or Potri.T085900
   Note: Evidence and GPR from Uniprot or BRENDA